One subsystem of GCF_042849295.1 (pascalaldo/bigg_models_data), a genome-scale metabolic model of an organism or community that the file does not name: 6 reactions and 2 genes.
The model file names no subsystems; reactions are grouped by the subsystem or pathway that their identifiers have in BiGG, VMH, KEGG or MetaCyc, so a group may be only a fragment of its pathway.

reaction | equation | compartment | EC | gene rule | PMID
Iron transport from ferric dicitrate via ABC system  periplasm | ATP [cytosol] + Fe(III)dicitrate [periplasm] + H2O [cytosol] → ADP [cytosol] + Fe(III)dicitrate [cytosol] + H+ [cytosol] + Phosphate [cytosol] | several | - | CLOINNGCF_042849295_13230 | -
Ferric dicitrate reductase  fmn | 2 Fe(III)dicitrate + Reduced FMN → 4 Citrate + 2 Fe2+ + FMN C17H19N4O9P + 2 H+ | cytosol | - | - | -
Ferrypioverdine  Pputida specific  Ton dependent transport | Ferrypyoverdine P putida KT2440 specific [extracellular space] + H+ [periplasm] → Ferrypyoverdine P putida KT2440 specific [periplasm] + H+ [cytosol] | several | - | - | -
Ferrypyoverdine  dissociation reduction  Pputida specific | 2 Ferrypyoverdine P putida KT2440 specific + Reduced pyrroloquinoline-quinone ⇌ 2 Fe2+ + 2 H+ + Pyrroloquinoline-quinone + 2 Pyoverdine P putida specific | periplasm | - | - | -
Pyoverdine export system | ATP [cytosol] + H2O [cytosol] + Pyoverdine P putida specific [periplasm] → ADP [cytosol] + H+ [cytosol] + Phosphate [cytosol] + Pyoverdine P putida specific [extracellular space] | several | - | CLOINNGCF_042849295_01630 | -
Ferripyoverdine complex formation  P putida KT2440 specific | Iron (Fe3+) + Pyoverdine P putida specific ⇌ Ferrypyoverdine P putida KT2440 specific | extracellular space | - | none (spontaneous) | -

Genes: CLOINNGCF_042849295_13230, CLOINNGCF_042849295_01630

Subsystem: Iron uptake and metabolism